One subsystem of Tepidimicrobiaceae_MAG_04_testmultiplegenomes (TheMEMOLab/SalmonMicrobialGenomeAtlas_SMGA), a genome-scale metabolic model of an organism or community that the file does not name: 4 reactions and 4 genes.

- ATP + GTP → AMP + Guanosine 3-diphosphate 5-triphosphate + H+ in the cytosol. GTP diphosphokinase (EC 2.7.6.5), encoded by Tepidimicrobiaceae_MAG_04__testmultiplegenomes.RAST.CDS.492 or Tepidimicrobiaceae_MAG_04__testmultiplegenomes.RAST.CDS.1119.
- H2O + NMN → phosphate + N-Ribosylnicotinamide in the cytosol. 5-Nucleotidase (dTMP) (EC 3.1.3.35, 3.1.3.5, 3.1.3.89), encoded by Tepidimicrobiaceae_MAG_04__testmultiplegenomes.RAST.CDS.440.
- ATP + Riboflavin → ADP + FMN + H+ in the cytosol. Riboflavin Kinase (EC 2.7.1.26), encoded by Tepidimicrobiaceae_MAG_04__testmultiplegenomes.RAST.CDS.1612.
- ATP + FMN + H+ → FAD + Diphosphate in the cytosol. FMN Adenylyltransferase (EC 2.7.7.2), encoded by Tepidimicrobiaceae_MAG_04__testmultiplegenomes.RAST.CDS.1612.

Subsystem: Vitamin B2 metabolism